Roseibacterium-elongatum (paromita98/RECONSTRUCTION-OF-GENOME-SCALE-METABOLIC-MODEL): PWY-8328
Organism: Roseicyclus elongatus
3 reactions and 4 genes.

1. Acetate:CoA ligase (AMP-forming), EC 6.2.1.1
   ATP + CoA + Acetate => PPi + H+ + AMP + Acetyl-CoA  (cytosol)
   Genes: NZ_CP004372_1_2118668_2117061 or NZ_CP004372_1_3227041_3228984 or NZ_CP004372_1_3516932_3515064 or NZ_CP004372_1_549935_551833
   KEGG R00235; MetaNetX MNXR95413

2. ATP:acetate adenylyltransferase, EC 6.2.1.1
   ATP + Acetate => PPi + Acetyl adenylate  (cytosol)
   Genes: NZ_CP004372_1_2118668_2117061 or NZ_CP004372_1_3227041_3228984 or NZ_CP004372_1_3516932_3515064 or NZ_CP004372_1_549935_551833
   KEGG R00316; MetaNetX MNXR105307

3. acetyl adenylate:CoA acetyltransferase, EC 6.2.1.1
   CoA + Acetyl adenylate => H+ + AMP + Acetyl-CoA  (cytosol)
   Genes: NZ_CP004372_1_2118668_2117061 or NZ_CP004372_1_3227041_3228984 or NZ_CP004372_1_3516932_3515064 or NZ_CP004372_1_549935_551833
   KEGG R00236; MetaNetX MNXR105304